AGORA2 Klebsiella pneumoniae subsp pneumoniae KpQ3: Glycerophospholipid metabolism (part 1 of 2)
Organism: Klebsiella pneumoniae subsp pneumoniae KpQ3
213 reactions and 95 genes.
Reactions are grouped by the subsystem they have in other AGORA2 strains.

- 2-Acyl-1-(1-Alkenyl)-Sn-Glycero-3-Phosphate + H2O ⇌ 1-Alkenyl-2-acylglycerol + 2 H+ + phosphate in the cytoplasm. 2-Acyl-1-(1-alkenyl)-sn-glycero-3-phosphate hydrolase, encoded by WP_002911505.1.
- 1-Alkenyl-2-acylglycerol + CDPcholine ⇌ Choline plasmalogen + CMP + H+ in the cytoplasm. CDPcholine:1-alkenyl-2-acylglycerol cholinephosphotransferase, encoded by WP_004189179.1.
- 1-alkyl-sn-glycerol 3-phosphate(1-) + Acetyl-CoA + H+ ⇌ 2-Acetyl-1-alkyl-sn-glycero-3-phosphate + CoA in the cytoplasm. Acetyl-CoA:1-alkyl-sn-glycero-3-phosphate 2-O-acetyltransferase, encoded by B819_RS10505 or B819_RS09245 or WP_032413738.1 or WP_004190819.1.
- 14-methyl-hexa-decanoyl-ACP + CoA ⇌ acyl carrier protein + fa12coa,Anteiso-C17:0 CoA Anteisoheptadecanoyl-CoA in the cytoplasm. 14-methyl-hexa-decanoyl-ACP[acyl-carrier-protein] transferase (EC 2.3.1.180), encoded by WP_002899289.1 or B819_RS08600 or B819_RS10810.
- 2-methylbutanoyl-CoA(4-) + acyl carrier protein ⇌ 2-methylbutanoyl-ACP,2-methylbutyryl-ACP + CoA in the cytoplasm. 2-methylbutanoyl-CoA[acyl-carrier-protein] transferase (EC 2.3.1.180), encoded by B819_RS10810 or B819_RS08600 or WP_002899289.1.
- 12-methyl-tetra-decanoyl-ACP + CoA ⇌ acyl carrier protein + fa4coa,Anteiso-C15:0 CoA Anteisopentadecanoyl-CoA in the cytoplasm. 12-methyl-tetra-decanoyl-ACP[acyl-carrier-protein] transferase (EC 2.3.1.180), encoded by B819_RS08600 or WP_002899289.1 or B819_RS10810.
- acyl carrier protein + isobutyryl-CoA(4-) ⇌ 2-methylpropionyl-ACP,isobutyryl-ACP + CoA in the cytoplasm. 2-methylpropionyl-CoA[acyl-carrier-protein] transferase (EC 2.3.1.180), encoded by B819_RS10810 or WP_002899289.1 or B819_RS08600.
- 14-methyl-pentadecanoyl-ACP + CoA ⇌ acyl carrier protein + fa6coa,Iso-C16:0 CoA Isohexadecanoyl-CoA in the cytoplasm. 14-methyl-pentadecanoyl-ACP[acyl-carrier-protein] transferase (EC 2.3.1.180), encoded by B819_RS10810 or WP_002899289.1 or B819_RS08600.
- 15-methyl-hexa-decanoyl-ACP + CoA ⇌ acyl carrier protein + fa11coa, Iso-C17:0 CoA Isoheptadecanoyl-CoA in the cytoplasm. 15-methyl-hexa-decanoyl-ACP[acyl-carrier-protein] transferase (EC 2.3.1.180), encoded by B819_RS08600 or WP_002899289.1 or B819_RS10810.
- 13-methyl-tetra-decanoyl-ACP + CoA ⇌ acyl carrier protein + fa3coa,Iso-C15:0 CoA Isopentadecanoyl-CoA in the cytoplasm. 13-methyl-tetra-decanoyl-ACP[acyl-carrier-protein] transferase (EC 2.3.1.180), encoded by B819_RS10810 or WP_002899289.1 or B819_RS08600.
- 12-methyl-tridecanoyl-ACP + CoA ⇌ acyl carrier protein + fa1coa,Iso-C14:0 CoA Isotetradecanoyl-CoA in the cytoplasm. 12-methyl-tridecanoyl-ACP[acyl-carrier-protein] transferase (EC 2.3.1.180), encoded by B819_RS10810 or WP_002899289.1 or B819_RS08600.
- acyl carrier protein + Isovaleryl-CoA ⇌ 3-methylbutanoyl-ACP,isovaleryl-ACP + CoA in the cytoplasm. 3-methylbutanoyl-CoA[acyl-carrier-protein] transferase (EC 2.3.1.180), encoded by B819_RS10810 or WP_002899289.1 or B819_RS08600.
- CoA + Palmitoyl-ACP (n-C16:0ACP) ⇌ acyl carrier protein + Palmitoyl-CoA (n-C16:0CoA) in the cytoplasm. hexadecanoyl-ACP[acyl-carrier-protein] transferase (EC 2.3.1.180), encoded by B819_RS10810 or WP_002899289.1 or B819_RS08600.
- CoA + Octadecanoyl-ACP (n-C18:0ACP) ⇌ acyl carrier protein + Stearoyl-CoA (n-C18:0CoA) in the cytoplasm. stearyl-ACP[acyl-carrier-protein] transferase (EC 2.3.1.180), encoded by WP_002899289.1 or B819_RS08600 or B819_RS10810.
- CoA + Myristoyl-ACP (n-C14:0ACP) ⇌ acyl carrier protein + Tetradecanoyl-CoA (n-C14:0CoA) in the cytoplasm. tetradecanoyl-ACP[acyl-carrier-protein] transferase (EC 2.3.1.180), encoded by B819_RS10810 or WP_002899289.1 or B819_RS08600.
- 1-tetradecanoyl-sn-glycerol 3-phosphate + Tetradecanoyl-CoA (n-C14:0CoA) → CoA + 1,2-ditetradecanoyl-sn-glycerol 3-phosphate in the cytoplasm. myristoyl-1-acylglycerol-3-phosphate O-acyltransferase (EC 2.3.1.51), encoded by WP_002916826.1 or B819_RS19925.
- CTP + H+ + 1,2-ditetradecanoyl-sn-glycerol 3-phosphate → CDP-1,2-ditetradecanoylglycerol + Diphosphate in the cytoplasm. CDP-diacylglycerol synthetase (n-C14:0) (EC 2.7.7.41), encoded by WP_002889318.1 or B819_RS03910.
- CDP-1,2-ditetradecanoylglycerol + H2O → CMP + 2 H+ + 1,2-ditetradecanoyl-sn-glycerol 3-phosphate in the cytoplasm. CDP-Diacylglycerol pyrophostatase (n-C14:0) (EC 3.6.1.26), encoded by B819_RS22700 or WP_023279336.1.
- CDP-1,2-ditetradecanoylglycerol + Glycerol 3-phosphate → CMP + H+ + Phosphatidylglycerophosphate (ditetradecanoyl, n-C14:0) in the cytoplasm. Phosphatidylglycerol synthase (n-C14:0) (EC 2.7.8.5), encoded by B819_RS15010 or WP_004189229.1.
- H2O + Phosphatidylglycerophosphate (ditetradecanoyl, n-C14:0) → Phosphatidylglycerol (ditetradecanoyl, n-C14:0) + phosphate in the cytoplasm. phosphatidylglycerol phosphate phosphatase (n-C14:0) (EC 3.1.3.27), encoded by WP_004191729.1 or B819_RS04755 or B819_RS09520 or WP_002901779.1.
- 2 Phosphatidylglycerol (ditetradecanoyl, n-C14:0) ⇌ cardiolipin (tetratetradecanoyl, n-C14:0) + Glycerol in the cytoplasm. myristoyl-cardiolipin synthase (EC 2.7.8.-), encoded by B819_RS07155 or B819_RS13940.
- 2 Phosphatidylglycerol (dihexadecanoyl, n-C16:0) ⇌ cardiolipin (tetrahexadecanoyl, n-C16:0) + Glycerol in the cytoplasm. palmitoyl-cardiolipin synthase (EC 2.7.8.-), encoded by B819_RS13940 or B819_RS07155.
- 2 Phosphatidylglycerol (dioctadecanoyl, n-C18:0) ⇌ cardiolipin (tetraoctadecanoyl, n-C18:0) + Glycerol in the cytoplasm. stearoyl-cardiolipin synthase (EC 2.7.8.-), encoded by B819_RS07155 or B819_RS13940.
- 2 Phosphatidylglycerol (12-methyl-tetradecanoyl, anteiso-C15) ⇌ cardiolipin (12-methyl-tetradecanoyl, anteiso-C15) + Glycerol in the cytoplasm. anteisopentadecanoyl-cardiolipin synthase (EC 2.7.8.-), encoded by B819_RS13940 or B819_RS07155.
- 2 Phosphatidylglycerol (14-methyl-hexadecanoyl, anteiso-C17) ⇌ cardiolipin (14-methyl-hexadecanoyl, anteiso-C17) + Glycerol in the cytoplasm. anteisoheptadecanoyl-cardiolipin synthase (EC 2.7.8.-), encoded by B819_RS07155 or B819_RS13940.
- 2 Phosphatidylglycerol (12-methyltridecanoyl, iso-C14) ⇌ cardiolipin (12-methyl-tridecanoyl, iso-C14) + Glycerol in the cytoplasm. isotetradecanoyl-cardiolipin synthase (EC 2.7.8.-), encoded by B819_RS13940 or B819_RS07155.
- 2 Phosphatidylglycerol (13-methyltetradecanoyl, iso-C15) ⇌ cardiolipin (13-methyl-tetradecanoyl, iso-C15) + Glycerol in the cytoplasm. isopentadecanoyl-cardiolipin synthase (EC 2.7.8.-), encoded by B819_RS13940 or B819_RS07155.
- 2 Phosphatidylglycerol (14-methylpentadecanoyl, iso-C16) ⇌ cardiolipin (14-methyl-pentadecanoyl, iso-C16) + Glycerol in the cytoplasm. isohexadecanoyl-cardiolipin synthase (EC 2.7.8.-), encoded by B819_RS13940 or B819_RS07155.
- 2 Phosphatidylglycerol (15-methyl-hexadecanoyl, iso-C17) ⇌ cardiolipin (15-methyl-hexadecanoyl, iso-C17) + Glycerol in the cytoplasm. isoheptadecanoyl-cardiolipin synthase (EC 2.7.8.-), encoded by B819_RS07155 or B819_RS13940.
- Glycerol → 3-Hydroxypropanal + H2O in the cytoplasm. Glycerol dehydratase (EC 4.2.1.30), encoded by WP_002917670.1.
- Glycerol + NAD+ → glycerone + H+ + NADH in the cytoplasm. Glycerol dehydrogenase (EC 1.1.1.6), encoded by B819_RS27590 or WP_002917681.1 or WP_004187850.1 or B819_RS06240 or B819_RS23815 or B819_RS20195 or WP_002917681.1 or B819_RS27590 or WP_004187850.1 or B819_RS23815 or B819_RS20195 or B819_RS06240.
- ATP + glycerone → ADP + Dihydroxyacetone phosphate + H+ in the cytoplasm. dihydroxyacetone kinase (EC 2.7.1.29), encoded by B819_RS20220.
- Dihydroxyacetone phosphate + H2O → glycerone + phosphate in the cytoplasm. Alkaline Phosphatase (EC 3.1.3.1), encoded by WP_004147286.1 or B819_RS04545 or WP_004190111.1 or WP_002902516.1 or WP_002904861.1 or WP_004191195.1 or WP_004187985.1.
- Glycerol 3-phosphate + NAD+ ⇌ Dihydroxyacetone phosphate + H+ + NADH in the cytoplasm. Glycerol-3-Phosphate Dehydrogenase (NAD) (EC 1.1.1.94), encoded by B819_RS22435 or B819_RS22435.
- Acyl coenzyme A + Dihydroxyacetone phosphate ⇌ 1-acylglycerone 3-phosphate(2-) + CoA + H+ in the cytoplasm. Acyl-CoA:glycerone-phosphate O-acyltransferase, encoded by WP_004146576.1 or B819_RS00895.
- Glycerol ⇌ H2O + (S)-lactaldehyde in the cytoplasm. Glycerol hydro-lyase (EC 4.2.1.30), encoded by WP_002917670.1.
- ATP + Glycerol → ADP + Glycerol 3-phosphate + H+ in the cytoplasm. Glycerol Kinase (EC 2.7.1.30), encoded by WP_002922944.1 or B819_RS22720.
- Dodecanoyl-ACP (n-C12:0ACP) + Glycerol 3-phosphate → 1-acyl-sn-glycerol 3-phosphate(2-) + acyl carrier protein in the cytoplasm. glycerol-3-phosphate acyltransferase (C12:0) (EC 2.3.1.15), encoded by WP_002916866.1 or B819_RS01015 or (B819_RS20060 and B819_RS08590).
- 1-acyl-sn-glycerol 3-phosphate(2-) + Dodecanoyl-ACP (n-C12:0ACP) → acyl carrier protein + 1,2-didodecanoyl-sn-glycerol 3-phosphate in the cytoplasm. 1-tetradecanoyl-sn-glycerol 3-phosphate O-acyltransferase (n-C12:0) (EC 2.3.1.51), encoded by B819_RS19925 or WP_002916826.1.
- CTP + H+ + 1,2-didodecanoyl-sn-glycerol 3-phosphate → CDP-1,2-didodecanoylglycerol + Diphosphate in the cytoplasm. CDP-diacylglycerol synthetase (n-C12:0) (EC 2.7.7.41), encoded by WP_002889318.1 or B819_RS03910.
- CDP-1,2-didodecanoylglycerol + H2O → CMP + 2 H+ + 1,2-didodecanoyl-sn-glycerol 3-phosphate in the cytoplasm. CDP-Diacylglycerol pyrophostatase (n-C12:0) (EC 3.6.1.26), encoded by B819_RS22700 or WP_023279336.1.
- CDP-1,2-didodecanoylglycerol + Glycerol 3-phosphate → CMP + H+ + Phosphatidylglycerophosphate (didodecanoyl, n-C12:0) in the cytoplasm. Phosphatidylglycerol synthase (n-C12:0) (EC 2.7.8.5), encoded by WP_004189229.1 or B819_RS15010.
- H2O + Phosphatidylglycerophosphate (didodecanoyl, n-C12:0) → Phosphatidylglycerol (didodecanoyl, n-C12:0) + phosphate in the cytoplasm. phosphatidylglycerol phosphate phosphatase (n-C14:0) (EC 3.1.3.27), encoded by WP_004191729.1 or B819_RS04755 or WP_002901779.1 or B819_RS09520.
- CDP-1,2-didodecanoylglycerol + L-serine → CMP + H+ + phosphatidylserine (didodecanoyl, n-C12:0) in the cytoplasm. Phosphatidylserine syntase (n-C12:0) (EC 2.7.8.8), encoded by B819_RS17440.
- H+ + phosphatidylserine (didodecanoyl, n-C12:0) → CO2 + phosphatidylethanolamine (didodecanoyl, n-C12:0) in the cytoplasm. Phosphatidylserine decarboxylase (n-C12:0) (EC 4.1.1.65), encoded by B819_RS01615.
- 1-acyl-sn-glycerol 3-phosphate(2-) + H2O → laurate + Glycerol 3-phosphate + H+ in the cytoplasm. Lysophospholipase L1 (2-acylglycerophosphotidate, n-C12:0) (EC 3.1.1.5), encoded by WP_002883412.1 or B819_RS24195.
- Glycerol 3-phosphate + Myristoyl-ACP (n-C14:0ACP) → 1-tetradecanoyl-sn-glycerol 3-phosphate + acyl carrier protein in the cytoplasm. glycerol-3-phosphate acyltransferase (C14:0) (EC 2.3.1.15), encoded by B819_RS01015 or WP_002916866.1 or (B819_RS20060 and B819_RS08590).
- 1-tetradecanoyl-sn-glycerol 3-phosphate + Myristoyl-ACP (n-C14:0ACP) → acyl carrier protein + 1,2-ditetradecanoyl-sn-glycerol 3-phosphate in the cytoplasm. 1-tetradecanoyl-sn-glycerol 3-phosphate O-acyltransferase (n-C14:0) (EC 2.3.1.51), encoded by B819_RS19925 or WP_002916826.1.
- 1-tetradecanoyl-sn-glycerol 3-phosphate + H2O → Glycerol 3-phosphate + H+ + tetradecanoate (n-C14:0) in the cytoplasm. Lysophospholipase L1 (2-acylglycerophosphotidate, n-C14:0) (EC 3.1.1.5), encoded by WP_002883412.1 or B819_RS24195.
- Glycerol 3-phosphate + cis-tetradec-7-enoyl-[acyl-carrier protein] (n-C14:1) → 1-tetradec-7-enoyl-sn-glycerol 3-phosphate + acyl carrier protein in the cytoplasm. glycerol-3-phosphate acyltransferase (C14:1) (EC 2.3.1.15), encoded by B819_RS01015 or WP_002916866.1 or (B819_RS20060 and B819_RS08590).
- 1-tetradec-7-enoyl-sn-glycerol 3-phosphate + cis-tetradec-7-enoyl-[acyl-carrier protein] (n-C14:1) → acyl carrier protein + 1,2-ditetradec-7-enoyl-sn-glycerol 3-phosphate in the cytoplasm. 1-tetradec-7-enoyl-sn-glycerol 3-phosphate O-acyltransferase (n-C14:1) (EC 2.3.1.51), encoded by WP_002916826.1 or B819_RS19925.
- CTP + H+ + 1,2-ditetradec-7-enoyl-sn-glycerol 3-phosphate → CDP-1,2-ditetradec-7-enoylglycerol + Diphosphate in the cytoplasm. CDP-diacylglycerol synthetase (n-C14:1) (EC 2.7.7.41), encoded by B819_RS03910 or WP_002889318.1.
- CDP-1,2-ditetradec-7-enoylglycerol + H2O → CMP + 2 H+ + 1,2-ditetradec-7-enoyl-sn-glycerol 3-phosphate in the cytoplasm. CDP-Diacylglycerol pyrophostatase (n-C14:1) (EC 3.6.1.26), encoded by WP_023279336.1 or B819_RS22700.
- CDP-1,2-ditetradec-7-enoylglycerol + Glycerol 3-phosphate → CMP + H+ + Phosphatidylglycerophosphate (ditetradec-7-enoyl, n-C14:1) in the cytoplasm. Phosphatidylglycerol synthase (n-C14:1) (EC 2.7.8.5), encoded by B819_RS15010 or WP_004189229.1.
- H2O + Phosphatidylglycerophosphate (ditetradec-7-enoyl, n-C14:1) → Phosphatidylglycerol (ditetradec-7-enoyl, n-C14:1) + phosphate in the cytoplasm. phosphatidylglycerol phosphate phosphatase (n-C14:1) (EC 3.1.3.27), encoded by WP_004191729.1 or B819_RS04755 or B819_RS09520 or WP_002901779.1.
- CDP-1,2-ditetradec-7-enoylglycerol + L-serine → CMP + H+ + phosphatidylserine (ditetradec-7-enoyl, n-C14:1) in the cytoplasm. Phosphatidylserine syntase (n-C14:1) (EC 2.7.8.8), encoded by B819_RS17440.
- H+ + phosphatidylserine (ditetradec-7-enoyl, n-C14:1) → CO2 + phosphatidylethanolamine (ditetradec-7-enoyl, n-C14:1) in the cytoplasm. Phosphatidylserine decarboxylase (n-C14:1) (EC 4.1.1.65), encoded by B819_RS01615.
- 1-tetradec-7-enoyl-sn-glycerol 3-phosphate + H2O → Glycerol 3-phosphate + H+ + tetradecenoate (n-C14:1) in the cytoplasm. Lysophospholipase L1 (2-acylglycerophosphotidate, n-C14:1) (EC 3.1.1.5), encoded by WP_002883412.1 or B819_RS24195.
- Glycerol 3-phosphate + Palmitoyl-ACP (n-C16:0ACP) → 1-hexadecanoyl-sn-glycerol 3-phosphate + acyl carrier protein in the cytoplasm. glycerol-3-phosphate acyltransferase (C16:0) (EC 2.3.1.15), encoded by WP_002916866.1 or B819_RS01015 or (B819_RS20060 and B819_RS08590).
- 1-hexadecanoyl-sn-glycerol 3-phosphate + Palmitoyl-CoA (n-C16:0CoA) → CoA + 1,2-dihexadecanoyl-sn-glycerol 3-phosphate in the cytoplasm. palmitoyl-1-acylglycerol-3-phosphate O-acyltransferase (EC 2.3.1.51), encoded by WP_002916826.1 or B819_RS19925.
- CTP + H+ + 1,2-dihexadecanoyl-sn-glycerol 3-phosphate → CDP-1,2-dihexadecanoylglycerol + Diphosphate in the cytoplasm. CDP-diacylglycerol synthetase (n-C16:0) (EC 2.7.7.41), encoded by WP_002889318.1 or B819_RS03910.
- CDP-1,2-dihexadecanoylglycerol + H2O → CMP + 2 H+ + 1,2-dihexadecanoyl-sn-glycerol 3-phosphate in the cytoplasm. CDP-Diacylglycerol pyrophostatase (n-C16:0) (EC 3.6.1.26), encoded by WP_023279336.1 or B819_RS22700.
- CDP-1,2-dihexadecanoylglycerol + Glycerol 3-phosphate → CMP + H+ + Phosphatidylglycerophosphate (dihexadecanoyl, n-C16:0) in the cytoplasm. Phosphatidylglycerol synthase (n-C16:0) (EC 2.7.8.5), encoded by WP_004189229.1 or B819_RS15010.
- H2O + Phosphatidylglycerophosphate (dihexadecanoyl, n-C16:0) → Phosphatidylglycerol (dihexadecanoyl, n-C16:0) + phosphate in the cytoplasm. phosphatidylglycerol phosphate phosphatase (n-C16:0) (EC 3.1.3.27), encoded by WP_004191729.1 or B819_RS04755 or WP_002901779.1 or B819_RS09520.
- CDP-1,2-dihexadecanoylglycerol + L-serine → CMP + H+ + phosphatidylserine (dihexadecanoyl, n-C16:0) in the cytoplasm. Phosphatidylserine syntase (n-C16:0) (EC 2.7.8.8), encoded by B819_RS17440.
- H+ + phosphatidylserine (dihexadecanoyl, n-C16:0) → CO2 + phosphatidylethanolamine (dihexadecanoyl, n-C16:0) in the cytoplasm. Phosphatidylserine decarboxylase (n-C16:0) (EC 4.1.1.65), encoded by B819_RS01615.
- 1-hexadecanoyl-sn-glycerol 3-phosphate + Palmitoyl-ACP (n-C16:0ACP) → acyl carrier protein + 1,2-dihexadecanoyl-sn-glycerol 3-phosphate in the cytoplasm. 1-hexadecanoyl-sn-glycerol 3-phosphate O-acyltransferase (n-C16:0) (EC 2.3.1.51), encoded by B819_RS19925 or WP_002916826.1.
- 1-hexadecanoyl-sn-glycerol 3-phosphate + H2O → Glycerol 3-phosphate + H+ + Hexadecanoate (n-C16:0) in the cytoplasm. Lysophospholipase L1 (2-acylglycerophosphotidate, n-C16:0) (EC 3.1.1.5), encoded by B819_RS24195 or WP_002883412.1.
- Glycerol 3-phosphate + cis-hexadec-9-enoyl-[acyl-carrier protein] (n-C16:1) → 1-hexadec-9-enoyl-sn-glycerol 3-phosphate + acyl carrier protein in the cytoplasm. glycerol-3-phosphate acyltransferase (C16:1) (EC 2.3.1.15), encoded by B819_RS01015 or WP_002916866.1 or (B819_RS20060 and B819_RS08590).
- 1-hexadec-9-enoyl-sn-glycerol 3-phosphate + cis-hexadec-9-enoyl-[acyl-carrier protein] (n-C16:1) → acyl carrier protein + 1,2-dihexadec-9-enoyl-sn-glycerol 3-phosphate in the cytoplasm. 1-hexadec-7-enoyl-sn-glycerol 3-phosphate O-acyltransferase (n-C16:1) (EC 2.3.1.51), encoded by B819_RS19925 or WP_002916826.1.
- CTP + H+ + 1,2-dihexadec-9-enoyl-sn-glycerol 3-phosphate → CDP-1,2-dihexadec-9-enoylglycerol + Diphosphate in the cytoplasm. CDP-diacylglycerol synthetase (n-C16:1) (EC 2.7.7.41), encoded by WP_002889318.1 or B819_RS03910.
- CDP-1,2-dihexadec-9-enoylglycerol + H2O → CMP + 2 H+ + 1,2-dihexadec-9-enoyl-sn-glycerol 3-phosphate in the cytoplasm. CDP-Diacylglycerol pyrophostatase (n-C16:1) (EC 3.6.1.26), encoded by B819_RS22700 or WP_023279336.1.
- CDP-1,2-dihexadec-9-enoylglycerol + Glycerol 3-phosphate → CMP + H+ + Phosphatidylglycerophosphate (dihexadec-9-enoyl, n-C16:1) in the cytoplasm. Phosphatidylglycerol synthase (n-C16:1) (EC 2.7.8.5), encoded by WP_004189229.1 or B819_RS15010.
- H2O + Phosphatidylglycerophosphate (dihexadec-9-enoyl, n-C16:1) → Phosphatidylglycerol (dihexadec-9-enoyl, n-C16:1) + phosphate in the cytoplasm. phosphatidylglycerol phosphate phosphatase (n-C16:1) (EC 3.1.3.27), encoded by WP_004191729.1 or B819_RS04755 or WP_002901779.1 or B819_RS09520.
- CDP-1,2-dihexadec-9-enoylglycerol + L-serine → CMP + H+ + phosphatidylserine (dihexadec-9-enoyl, n-C16:1) in the cytoplasm. Phosphatidylserine syntase (n-C16:1) (EC 2.7.8.8), encoded by B819_RS17440.
- H+ + phosphatidylserine (dihexadec-9-enoyl, n-C16:1) → CO2 + phosphatidylethanolamine (dihexadec-9enoyl, n-C16:1) in the cytoplasm. Phosphatidylserine decarboxylase (n-C16:1) (EC 4.1.1.65), encoded by B819_RS01615.
- 1-hexadec-9-enoyl-sn-glycerol 3-phosphate + H2O → Glycerol 3-phosphate + H+ + Hexadecenoate (n-C16:1) in the cytoplasm. Lysophospholipase L1 (2-acylglycerophosphotidate, n-C16:1) (EC 3.1.1.5), encoded by WP_002883412.1 or B819_RS24195.
- Glycerol 3-phosphate + Octadecanoyl-ACP (n-C18:0ACP) → 1-octadecanoyl-sn-glycerol 3-phosphate + acyl carrier protein in the cytoplasm. glycerol-3-phosphate acyltransferase (C18:0) (EC 2.3.1.15), encoded by WP_002916866.1 or B819_RS01015 or (B819_RS20060 and B819_RS08590).
- 1-octadecanoyl-sn-glycerol 3-phosphate + Stearoyl-CoA (n-C18:0CoA) → CoA + 1,2-dioctadecanoyl-sn-glycerol 3-phosphate in the cytoplasm. stearoyl-1-acylglycerol-3-phosphate O-acyltransferase (EC 2.3.1.51), encoded by B819_RS19925 or WP_002916826.1.
- CTP + H+ + 1,2-dioctadecanoyl-sn-glycerol 3-phosphate → CDP-1,2-dioctadecanoylglycerol + Diphosphate in the cytoplasm. CDP-diacylglycerol synthetase (n-C18:0) (EC 2.7.7.41), encoded by B819_RS03910 or WP_002889318.1.
- CDP-1,2-dioctadecanoylglycerol + H2O → CMP + 2 H+ + 1,2-dioctadecanoyl-sn-glycerol 3-phosphate in the cytoplasm. CDP-Diacylglycerol pyrophostatase (n-C18:0) (EC 3.6.1.26), encoded by WP_023279336.1 or B819_RS22700.
- CDP-1,2-dioctadecanoylglycerol + Glycerol 3-phosphate → CMP + H+ + Phosphatidylglycerophosphate (dioctadecanoyl, n-C18:0) in the cytoplasm. Phosphatidylglycerol synthase (n-C18:0) (EC 2.7.8.5), encoded by WP_004189229.1 or B819_RS15010.
- H2O + Phosphatidylglycerophosphate (dioctadecanoyl, n-C18:0) → Phosphatidylglycerol (dioctadecanoyl, n-C18:0) + phosphate in the cytoplasm. phosphatidylglycerol phosphate phosphatase (n-C18:0) (EC 3.1.3.27), encoded by WP_004191729.1 or B819_RS04755 or WP_002901779.1 or B819_RS09520.
- CDP-1,2-dioctadecanoylglycerol + L-serine → CMP + H+ + phosphatidylserine (dioctadecanoyl, n-C18:0) in the cytoplasm. Phosphatidylserine syntase (n-C18:0) (EC 2.7.8.8), encoded by B819_RS17440.
- H+ + phosphatidylserine (dioctadecanoyl, n-C18:0) → CO2 + phosphatidylethanolamine (dioctadecanoyl, n-C18:0) in the cytoplasm. Phosphatidylserine decarboxylase (n-C18:0) (EC 4.1.1.65), encoded by B819_RS01615.
- 1-octadecanoyl-sn-glycerol 3-phosphate + Octadecanoyl-ACP (n-C18:0ACP) → acyl carrier protein + 1,2-dioctadecanoyl-sn-glycerol 3-phosphate in the cytoplasm. 1-octadecanoyl-sn-glycerol 3-phosphate O-acyltransferase (n-C18:0) (EC 2.3.1.51), encoded by WP_002916826.1 or B819_RS19925.
- 1-octadecanoyl-sn-glycerol 3-phosphate + H2O → Glycerol 3-phosphate + H+ + octadecanoate (n-C18:0) in the cytoplasm. Lysophospholipase L1 (2-acylglycerophosphotidate, n-C18:0) (EC 3.1.1.5), encoded by WP_002883412.1 or B819_RS24195.
- Glycerol 3-phosphate + cis-octadec-11-enoyl-[acyl-carrier protein] (n-C18:1) → 1-octadec-11-enoyl-sn-glycerol 3-phosphate + acyl carrier protein in the cytoplasm. glycerol-3-phosphate acyltransferase (C18:1) (EC 2.3.1.15), encoded by WP_002916866.1 or B819_RS01015 or (B819_RS20060 and B819_RS08590).
- 1-octadec-11-enoyl-sn-glycerol 3-phosphate + cis-octadec-11-enoyl-[acyl-carrier protein] (n-C18:1) → acyl carrier protein + 1,2-dioctadec-11-enoyl-sn-glycerol 3-phosphate in the cytoplasm. 1-octadec-7-enoyl-sn-glycerol 3-phosphate O-acyltransferase (n-C18:1) (EC 2.3.1.51), encoded by WP_002916826.1 or B819_RS19925.
- CTP + H+ + 1,2-dioctadec-11-enoyl-sn-glycerol 3-phosphate → CDP-1,2-dioctadec-11-enoylglycerol + Diphosphate in the cytoplasm. CDP-diacylglycerol synthetase (n-C18:1) (EC 2.7.7.41), encoded by B819_RS03910 or WP_002889318.1.
- CDP-1,2-dioctadec-11-enoylglycerol + H2O → CMP + 2 H+ + 1,2-dioctadec-11-enoyl-sn-glycerol 3-phosphate in the cytoplasm. CDP-Diacylglycerol pyrophostatase (n-C18:1) (EC 3.6.1.26), encoded by B819_RS22700 or WP_023279336.1.
- CDP-1,2-dioctadec-11-enoylglycerol + Glycerol 3-phosphate → CMP + H+ + Phosphatidylglycerophosphate (dioctadec-11-enoyl, n-C18:1) in the cytoplasm. Phosphatidylglycerol synthase (n-C18:1) (EC 2.7.8.5), encoded by B819_RS15010 or WP_004189229.1.
- H2O + Phosphatidylglycerophosphate (dioctadec-11-enoyl, n-C18:1) → Phosphatidylglycerol (dioctadec-11-enoyl, n-C18:1) + phosphate in the cytoplasm. phosphatidylglycerol phosphate phosphatase (n-C18:1) (EC 3.1.3.27), encoded by WP_004191729.1 or B819_RS04755 or B819_RS09520 or WP_002901779.1.
- CDP-1,2-dioctadec-11-enoylglycerol + L-serine → CMP + H+ + phosphatidylserine (dioctadec-11-enoyl, n-C18:1) in the cytoplasm. Phosphatidylserine syntase (n-C18:1) (EC 2.7.8.8), encoded by B819_RS17440.
- H+ + phosphatidylserine (dioctadec-11-enoyl, n-C18:1) → CO2 + phosphatidylethanolamine (dioctadec-11-enoyl, n-C18:1) in the cytoplasm. Phosphatidylserine decarboxylase (n-C18:1) (EC 4.1.1.65), encoded by B819_RS01615.
- 1-octadec-11-enoyl-sn-glycerol 3-phosphate + H2O → Glycerol 3-phosphate + H+ + octadecenoate (n-C18:1) in the cytoplasm. Lysophospholipase L1 (2-acylglycerophosphotidate, n-C18:1) (EC 3.1.1.5), encoded by B819_RS24195 or WP_002883412.1.
- fa4coa,Anteiso-C15:0 CoA Anteisopentadecanoyl-CoA + Glycerol 3-phosphate + H+ → 1-anteisopentadecanoyl-sn-glycerol 3-phosphate (12-methyl-tetradecanoyl, anteiso-C15) + CoA in the cytoplasm. anteisopentadecanoyl-glycerol-3-phosphate O-acyltransferase (EC 2.3.1.15), encoded by B819_RS01015 or WP_002916866.1 or (B819_RS20060 and B819_RS08590).
- 1-anteisopentadecanoyl-sn-glycerol 3-phosphate (12-methyl-tetradecanoyl, anteiso-C15) + fa4coa,Anteiso-C15:0 CoA Anteisopentadecanoyl-CoA → CoA + H+ + 1,2-dianteisopentadecanoyl-sn-glycerol 3-phosphate (12-methyl-tetradecanoyl, anteiso-C15) in the cytoplasm. anteisopentadecanoyl-1-acylglycerol-3-phosphate O-acyltransferase (EC 2.3.1.51), encoded by WP_002916826.1 or B819_RS19925.
- CTP + H+ + 1,2-dianteisopentadecanoyl-sn-glycerol 3-phosphate (12-methyl-tetradecanoyl, anteiso-C15) → CDP-1,2-dianteisopentadecanoylglycerol (12-methyl-tetradecanoyl, anteiso-C15) + Diphosphate in the cytoplasm. anteisopentadecanoyl-phosphatidate cytidylyltransferase (EC 2.7.7.41), encoded by WP_002889318.1 or B819_RS03910.
- CDP-1,2-dianteisopentadecanoylglycerol (12-methyl-tetradecanoyl, anteiso-C15) + Glycerol 3-phosphate → CMP + H+ + Phosphatidylglycerophosphate (12-methyl-tetradecanoyl, anteiso-C15) in the cytoplasm. anteisopentadecanoyl-CDPdiacylglycerolsn-glycerol-3-phosphate 3-phosphatidyltransferase (EC 2.7.8.5), encoded by WP_004189229.1 or B819_RS15010.
- H2O + Phosphatidylglycerophosphate (12-methyl-tetradecanoyl, anteiso-C15) → Phosphatidylglycerol (12-methyl-tetradecanoyl, anteiso-C15) + phosphate in the cytoplasm. anteisopentadecanoyl-Phosphatidylglycerophosphate phosphohydrolase (EC 3.1.3.27), encoded by B819_RS04755 or WP_004191729.1 or B819_RS09520 or WP_002901779.1.
- CDP-1,2-dianteisopentadecanoylglycerol (12-methyl-tetradecanoyl, anteiso-C15) + L-serine → CMP + H+ + Phosphatidylserine (12-methyl-tetradecanoyl, anteiso-C15) in the cytoplasm. anteisopentadecanoyl-CDPdiacylglycerol-serine O-phosphatidyltransferase (EC 2.7.8.8), encoded by B819_RS17440.
- H+ + Phosphatidylserine (12-methyl-tetradecanoyl, anteiso-C15) → CO2 + Phosphatidylethanolamine (12-methyl-tetradecanoyl, anteiso-C15) in the cytoplasm. anteisopentadecanoyl-phosphatidylserine decarboxylase (EC 4.1.1.65), encoded by B819_RS01615.
- fa12coa,Anteiso-C17:0 CoA Anteisoheptadecanoyl-CoA + Glycerol 3-phosphate → 1-anteisoheptadecanoyl-sn-glycerol 3-phosphate (14-methyl-hexadecanoyl, anteiso-C17) + CoA in the cytoplasm. anteisoheptadecanoyl-glycerol-3-phosphate O-acyltransferase (EC 2.3.1.15), encoded by B819_RS01015 or WP_002916866.1 or (B819_RS20060 and B819_RS08590).
- 1-anteisoheptadecanoyl-sn-glycerol 3-phosphate (14-methyl-hexadecanoyl, anteiso-C17) + fa12coa,Anteiso-C17:0 CoA Anteisoheptadecanoyl-CoA → CoA + 1,2-dianteisoheptadecanoyl-sn-glycerol 3-phosphate (14-methyl-hexadecanoyl, anteiso-C17) in the cytoplasm. anteisoheptadecanoyl-1-acylglycerol-3-phosphate O-acyltransferase (EC 2.3.1.51), encoded by B819_RS19925 or WP_002916826.1.
- CTP + H+ + 1,2-dianteisoheptadecanoyl-sn-glycerol 3-phosphate (14-methyl-hexadecanoyl, anteiso-C17) → CDP-1,2-dianteisoheptadecanoylglycerol (14-methyl-hexadecanoyl, anteiso-C17) + Diphosphate in the cytoplasm. anteisoheptadecanoyl-phosphatidate cytidylyltransferase (EC 2.7.7.41), encoded by WP_002889318.1 or B819_RS03910.
- CDP-1,2-dianteisoheptadecanoylglycerol (14-methyl-hexadecanoyl, anteiso-C17) + Glycerol 3-phosphate → CMP + H+ + Phosphatidylglycerophosphate (14-methyl-hexadecanoyl, anteiso-C17) in the cytoplasm. anteisoheptadecanoyl-CDPdiacylglycerolsn-glycerol-3-phosphate 3-phosphatidyltransferase (EC 2.7.8.5), encoded by B819_RS15010 or WP_004189229.1.
- H2O + Phosphatidylglycerophosphate (14-methyl-hexadecanoyl, anteiso-C17) → Phosphatidylglycerol (14-methyl-hexadecanoyl, anteiso-C17) + phosphate in the cytoplasm. anteisoheptadecanoyl-Phosphatidylglycerophosphate phosphohydrolase (EC 3.1.3.27), encoded by WP_004191729.1 or B819_RS04755 or WP_002901779.1 or B819_RS09520.